Pathway: Fructose and mannose metabolism - Sphingomonas sp. LK11
KEGG pathway splk00051
Organism: Sphingomonas sp. LK11 (Prokaryotes > Bacteria > Alphaproteobacteria > Sphingomonas)
Genes are placed on KEGG's reference pathway by orthology. The organism may not use every step.
Class: Metabolism > Carbohydrate metabolism

[GDP-Man biosynthesis, Fru-6P => GDP-Man (module M01000, complete in this genome)]
1. D-Fructose 6-phosphate <=> D-Mannose 6-phosphate. D-Mannose 6-phosphate <=> D-Fructose 6-phosphate (R00772, EC 5.3.1.8). Catalysed by mannose-6-phosphate isomerase: AV944_15560.
2. D-Mannose 6-phosphate <=> D-Mannose 1-phosphate (R01818, EC 5.4.2.8). Catalysed by phosphomannomutase: AV944_05265.
3. D-Mannose 1-phosphate => GDP-mannose. GTP + D-Mannose 1-phosphate <=> Diphosphate + GDP-mannose (R00885, EC 2.7.7.13). Catalysed by mannose-1-phosphate guanylyltransferase: AV944_08860.

[Further reactions]
* D-Fructose => D-Fructose 6-phosphate. ATP + D-Fructose <=> ADP + D-Fructose 6-phosphate (R00760, EC 2.7.1.4). Catalysed by fructokinase: AV944_05145.
* D-Fructose 1,6-bisphosphate => D-Fructose 6-phosphate. D-Fructose 1,6-bisphosphate + H2O <=> D-Fructose 6-phosphate + Orthophosphate (R00762, EC 3.1.3.11). Catalysed by fructose-1,6-bisphosphatase I: AV944_06200; fructose-1,6-bisphosphatase II / sedoheptulose-1,7-bisphosphatase: glpX (AV944_04565).
* D-Fructose 1,6-bisphosphate <=> D-Glyceraldehyde 3-phosphate. D-Fructose 1,6-bisphosphate <=> Glycerone phosphate + D-Glyceraldehyde 3-phosphate (R01068, EC 4.1.2.13). Catalysed by fructose-bisphosphate aldolase, class I: AV944_12970.
* D-Glyceraldehyde 3-phosphate <=> Glycerone phosphate (R01015, EC 5.3.1.1). Catalysed by triosephosphate isomerase (TIM): AV944_08055, AV944_12755.
* D-Fructose 1-phosphate <=> Glycerone phosphate + D-Glyceraldehyde (R02568, EC 4.1.2.13). Catalysed by fructose-bisphosphate aldolase, class I: AV944_12970.
* D-Mannose => D-Mannose 6-phosphate. Protein N(pi)-phospho-L-histidine + D-Mannose <=> Protein histidine + D-Mannose 6-phosphate (R02630, EC 2.7.1.191). Catalysed by mannose PTS system EIIA component: AV944_11470.
* 2,4-Diketo-3-deoxy-L-fuconate => (S)-Lactate. 2,4-Diketo-3-deoxy-L-fuconate + H2O <=> (S)-Lactate + Pyruvate (R10691, EC 3.7.1.26). Catalysed by 2,4-didehydro-3-deoxy-L-rhamnonate hydrolase: AV944_06330.
* D-Sorbitol <=> D-Fructose. D-Sorbitol + NAD+ <=> D-Fructose + NADH + H+ (R00875, EC 1.1.1.14). Catalysed by L-iditol 2-dehydrogenase: AV944_09400.
* alpha-D-Glucose <=> D-Fructose (R00878, EC 5.3.1.5). Catalysed by xylose isomerase: AV944_11890.
* D-Allose 6-phosphate <=> D-Allulose 6-phosphate (R09030, EC 5.3.1.6). Catalysed by ribose 5-phosphate isomerase B: AV944_03995.
* L-Fucose => L-Fucono-1,5-lactone. L-Fucose + NAD+ <=> L-Fucono-1,5-lactone + NADH + H+ (R08926, EC 1.1.1.122). Catalysed by D-threo-aldose 1-dehydrogenase: AV944_06230.
* 2-Dehydro-3-deoxy-L-fuconate => 2,4-Diketo-3-deoxy-L-fuconate. 2-Dehydro-3-deoxy-L-fuconate + NAD+ <=> 2,4-Diketo-3-deoxy-L-fuconate + NADH + H+ (R10690, EC 1.1.1.434). Catalysed by 2-dehydro-3-deoxy-L-fuconate 4-dehydrogenase: AV944_06220.
* D-Mannitol 1-phosphate <=> Mannitol. D-Mannitol 1-phosphate + H2O <=> Mannitol + Orthophosphate (R02167, EC 3.1.3.22). Catalysed by mannitol-1-/sugar-/sorbitol-6-phosphatase: AV944_06025.

[Compounds on the reference map, across all species]
D-Fructose 6-phosphate; D-Fructose; GDP-mannose; Glycerone phosphate; D-Glyceraldehyde 3-phosphate; D-Mannose; (S)-Lactate; L-Sorbose; alpha-D-Glucose; D-Mannose 6-phosphate; GDP-L-fucose; D-Fructose 1,6-bisphosphate; Mannitol; (S)-Lactaldehyde; Mannan; L-Rhamnose; D-Glyceraldehyde; D-Mannose 1-phosphate; D-Mannitol 1-phosphate; beta-D-Fructose 2,6-bisphosphate; D-Sorbitol; L-Rhamnulose; GDP-D-mannuronate; L-Fucose; D-Fructose 1-phosphate; Sorbitol 6-phosphate; L-Fuculose 1-phosphate; L-Rhamnulose 1-phosphate; GDP-4-dehydro-6-deoxy-D-mannose; Fructan; D-Allose; L-Fuconate; L-Fuculose; (Alginate)n; L-Rhamnonate; L-Rhamnofuranose; 1,4-beta-D-Mannan; Sorbose 1-phosphate; D-Allose 6-phosphate; GDP-6-deoxy-D-talose; L-Fucose 1-phosphate; L-Rhamnono-1,4-lactone; GDP-6-deoxy-D-mannose; beta-D-Fructose 2-phosphate; 2-Dehydro-3-deoxy-L-fuconate; 2-Dehydro-3-deoxy-L-rhamnonate; (beta-D-Mannuronate)n; Oligouronide with 4-deoxy-alpha-L-erythro-hex-4-enopyranuronosyl group; ADP-mannose; 2-(alpha-D-Mannosyl)-3-phosphoglycerate; 2-O-(alpha-D-Mannosyl)-D-glycerate; L-Fucono-1,5-lactone; D-Allulose 6-phosphate; 2,4-Diketo-3-deoxy-L-fuconate; beta-L-Fucopyranose

[Modules complete in this genome]
* GDP-Man biosynthesis, Fru-6P => GDP-Man (M01000)

[Related pathways]
* Glycolysis / Gluconeogenesis; Galactose metabolism; Ascorbate and aldarate metabolism; Amino sugar and nucleotide sugar metabolism; Pyruvate metabolism
